KBase model GCF_000016165.1, a genome-scale metabolic model of Desulforamulus reducens MI-1: subsystems with one or two reactions
The model file names no subsystems; reactions are grouped by the subsystem or pathway that their identifiers have in BiGG, VMH, KEGG or MetaCyc, so a group may be only a fragment of its pathway.

- NADP + (S)-3-Hydroxybutyryl-CoA <=> NADPH + H+ + Acetoacetyl-CoA in the cytosol. (S)-3-Hydroxybutanoyl-CoA:NADP+ oxidoreductase (EC 1.1.1.157), encoded by DRED_RS08035 and DRED_RS09530 and DRED_RS10095.
Subsystem: Benzoate degradation

- Glycerol-3-phosphate + Ubiquinone-8 => Glycerone-phosphate + Ubiquinol-8 in the cytosol. sn-glycerol 3-phosphate:ubiquinone-8 oxidoreductase (EC 1.1.5.3, 1.1.99.5), encoded by DRED_RS15155 and DRED_RS15160.
- Glycerol-3-phosphate + 2-Demethylmenaquinone 8 => Glycerone-phosphate + 2-Demethylmenaquinol 8 in the cytosol. anaerobic glycerol-3-phosphate dehydrogenase (EC 1.1.5.3, 1.1.99.5), encoded by DRED_RS15160 and DRED_RS15155.
Subsystem: glycerol-3-phosphate to cytochrome bo oxidase electron transfer

- H2O + PPi => 2 Phosphate + H+ in the cytosol. diphosphate phosphohydrolase (EC 3.6.1.1), encoded by DRED_RS11155.
Subsystem: (aminomethyl)phosphonate degradation

- H2S2O3 + O-Acetyl-L-serine + trdrd => Acetate + H+ + Sulfite + L-Cysteine + trdox in the cytosol. O3-acetyl-L-serine:thiosulfate 2-amino-2-carboxyethyltransferase (reducing, L-cysteine-forming) (EC 2.5.1.47, 2.5.1.49), encoded by DRED_RS07380 and DRED_RS15295.
Subsystem: Cysteine Metabolism

- ATP + Acetate <=> ADP + Acetylphosphate in the cytosol. ATP:acetate phosphotransferase (EC 2.7.2.1, 2.7.2.15), encoded by DRED_RS11140.
Subsystem: Taurine and hypotaurine metabolism

- H2O [cytosol] => H2O [extracellular space]. H2Ot5, no gene assigned.
- L-Glutamate [extracellular space] + H+ [extracellular space] <=> L-Glutamate [cytosol] + H+ [cytosol]. GLUt2, encoded by DRED_RS04925.
Subsystem: Transport, Vacuolar

- S-Dihydroorotate + Menaquinone 8 => Orotate + Menaquinol 8 in the cytosol. dihydroorotic acid (menaquinone-8) (EC 1.3.3.1), encoded by DRED_RS09045 and DRED_RS09040.
Subsystem: Purine and Pyrimidine Biosynthesis

- UDP-N-acetyl-D-mannosamine + Undecaprenyl diphospho N-acetyl-glucosamine <=> UDP + N-Acetyl-beta-D-mannosaminyl-1,4-N-acetyl-D- glucosaminyldiphosphoundecaprenol in the cytosol. UDP-N-acetyl-D-mannosamine:N-acetyl-beta-D-glucosaminyldiphosphoundecaprenol beta-1,4-N-acetylmannosaminyltransferase (EC 2.4.1.187), encoded by DRED_RS16570.
Subsystem: poly(ribitol phosphate) wall teichoic acid biosynthesis I (B. subtilis)

- Glycerol [cytosol] <=> Glycerol [extracellular space]. glycerol transport in/out via diffusion reversible, encoded by DRED_RS15170.
Subsystem: glycerol degradation I

- Isopentenyldiphosphate + all-trans-Hexaprenyl diphosphate => PPi + H+ + all-trans-Heptaprenyl diphosphate in the cytosol. trans-hexaprenyltranstransferase (EC 2.5.1.-, 2.5.1.30), encoded by DRED_RS11750 or (DRED_RS11565 and DRED_RS11675).
Subsystem: Teichoic acid biosynthesis

- Glycerol-3-phosphate + strcoa => CoA + 1-octadecanoyl-sn-glycerol 3-phosphate in the cytosol. acyl-CoA:sn-glycerol-3-phosphate 1-O-acyltransferase (EC 2.3.1.15), encoded by DRED_RS06250 and DRED_RS11050.
Subsystem: superpathway of phospholipid biosynthesis I (bacteria)

- Sedoheptulose 1,7-bisphosphate <=> Glycerone-phosphate + D-Erythrose4-phosphate in the cytosol. Sedoheptulose 1,7-bisphosphate D-glyceraldehyde-3-phosphate-lyase (EC 4.1.2.-, 4.1.2.13), encoded by DRED_RS16895.
- D-fructose-6-phosphate + Glyceraldehyde3-phosphate <=> D-Xylulose5-phosphate + D-Erythrose4-phosphate in the cytosol. D-Fructose 6-phosphate:D-glyceraldehyde-3-phosphate glycolaldehyde transferase (EC 2.2.1.1), encoded by DRED_RS16370 or DRED_RS16380.
Subsystem: Carbon fixation in photosynthetic organisms

- ATP + NH3 + Undecaprenyl-diphospho-N-acetylmuramoyl-(N-acetylglucosamine)-L-alanyl-D-glutamyl-L-lysyl-D-alanyl-D-alanine => ADP + Phosphate + H+ + Undecaprenyl-diphospho-N-acetylmuramoyl-(N-acetylglucosamine)-L-alanyl-D-glutaminyl-L-lysyl-D-alanyl-D-alanine in the cytosol. Undecaprenyl-diphospho-N-acetylmuramoyl-(N-acetylglucosamine)- (EC 6.3.1.2), encoded by DRED_RS14970 and DRED_RS14975 and DRED_RS14990.
Subsystem: Peptidoglycan Metabolism

- H2O + Benzamide => NH3 + Benzoate in the cytosol. Acylamide aminohydrolase (EC 3.5.1.4), encoded by DRED_RS11710 and DRED_RS12155.
Subsystem: Aminobenzoate degradation

- UTP + Glucose-1-phosphate <=> PPi + UDP-glucose in the cytosol. UTP:alpha-D-glucose-1-phosphate uridylyltransferase (EC 2.7.7.9), encoded by DRED_RS16510.
Subsystem: Pentose and glucuronate interconversions

- ATP + D-Tagatose 6-phosphate <=> ADP + H+ + D-Tagatose 1,6-biphosphate in the cytosol. ATP:D-tagatose-6-phosphate 1-phosphotransferase (EC 2.7.1.11, 2.7.1.144, 2.7.1.56), encoded by DRED_RS12330 and DRED_RS09630.
- UDP-glucose <=> UDP-galactose in the cytosol. UDPglucose 4-epimerase (EC 5.1.3.2), encoded by DRED_RS16000 and DRED_RS10115.
Subsystem: Galactose metabolism

- Fumarate + 2-Methylnaphthalene => Naphthyl-2-methyl-succinic acid in the cytosol. rxn04712 (EC 4.1.99.-), encoded by DRED_RS03710.
Subsystem: Naphthalene degradation

- 2 H+ + 2 O2- => O2 + H2O2 in the cytosol. Superoxide:superoxide oxidoreductase (EC 1.15.1.1), encoded by (DRED_RS11180 and DRED_RS06710) or DRED_RS11180.
Subsystem: superoxide radicals degradation

- H2O + GTP => Formate + H+ + 7,8-Dihydroneopterin 3'-triphosphate in the cytosol. GTP 7,8-8,9-dihydrolase (EC 3.5.4.16), encoded by DRED_RS09410.
- 1-4-Dihydroxy-2-naphthoate + Farnesylfarnesylgeraniol => CO2 + PPi + 2-Demethylmenaquinol 8 in the cytosol. 1,4-dihydroxy-2-naphthoate octaprenyltransferase (EC 2.5.1.74), no gene assigned.
Subsystem: superpathway of chorismate metabolism

- Fumarate + Menaquinol 8 <=> Succinate + Menaquinone 8 in the cytosol. fumarate reductase (EC 1.3.99.1), encoded by DRED_RS09995 or DRED_RS10000 or (DRED_RS09995 and DRED_RS09990).
- Fumarate + 2-Demethylmenaquinol 8 <=> Succinate + 2-Demethylmenaquinone 8 in the cytosol. fumarate reductase (EC 1.3.99.1), encoded by DRED_RS09995 or DRED_RS10000 or (DRED_RS09995 and DRED_RS09990).
Subsystem: Citric Acid Cycle

- NADH [cytosol] + 4.5 H+ [cytosol] + Ubiquinone-8 [cytosol] <=> NAD [cytosol] + 3.5 H+ [extracellular space] + Ubiquinol-8 [cytosol]. NADH dehydrogenase (ubiquinone-8 & 3.5 protons) (EC 1.6.5.3), encoded by (DRED_RS11850 and DRED_RS05700) or (DRED_RS10875 and DRED_RS10900 and DRED_RS10895 and DRED_RS10855 and DRED_RS10860 and DRED_RS10885 and DRED_RS10850 and DRED_RS09940 and DRED_RS10880 and DRED_RS10890 and DRED_RS10870).
Subsystem: Oxidoreduction of electron transfer metabolites

- Isopentenyldiphosphate + Farnesyldiphosphate => PPi + H+ + trans,trans,cis-Geranylgeranyl diphosphate in the cytosol. Farnesyl diphosphate:Isopentenyl diphosphate farnesyl cistransferase (EC 2.5.1.-), encoded by DRED_RS07820 and DRED_RS10525.
Subsystem: rubber biosynthesis

- H2O + L-Tryptophan => NH3 + Pyruvate + indol in the cytosol. L-tryptophan indole-lyase (deaminating; pyruvate-forming) (EC 4.1.99.1), encoded by DRED_RS10755.
- H2O + Indole-3-acetamide => NH3 + Indoleacetate in the cytosol. Indole-3-acetamide amidohydrolase (EC 3.5.1.4), encoded by DRED_RS11710 and DRED_RS12155.
Subsystem: Tryptophan metabolism

- NADH + H+ + (2E)-Hexadecenoyl-CoA => NAD + Palmitoyl-CoA in the cytosol. acyl-CoA dehydrogenase (hexadecanoyl-CoA), encoded by DRED_RS08020 and DRED_RS02150 and DRED_RS01865.
Subsystem: Lipids

- H2O + Cys-Gly <=> Glycine + L-Cysteine in the cytosol. L-cysteinylglycine dipeptidase (EC 3.4.11.1, 3.4.11.2, 3.4.11.23), encoded by (DRED_RS08555 and DRED_RS01285) or DRED_RS05685.
- L-Glutamate + Cys-Gly => H2O + GSH in the cytosol. glutathione gamma-glutamylaminopeptidase (EC 2.3.2.2, 3.4.19.13), no gene assigned.
Subsystem: Glutathione metabolism

- ADP [cytosol] + Phosphate [cytosol] + 4 H+ [extracellular space] <=> H2O [cytosol] + ATP [cytosol] + 3 H+ [cytosol]. F(1)-ATPase (EC 3.6.3.14, 7.1.2.2), encoded by DRED_RS16750 and DRED_RS16765 and DRED_RS16790 and DRED_RS16760 and DRED_RS16770 and DRED_RS16755.
Subsystem: ATP biosynthesis

- S-Adenosyl-L-methionine + UroporphyrinogenIII <=> S-Adenosyl-homocysteine + H+ + Precorrin 1 in the cytosol. S-adenosyl-L-methionine:uroporphyrinogen-III C-methyltransferase (EC 2.1.1.107), encoded by DRED_RS11545.
- S-Adenosyl-L-methionine + Precorrin 1 <=> S-Adenosyl-homocysteine + Precorrin 2 in the cytosol. S-adenosyl-L-methionine:precorrin-1 C-methyltransferase (EC 2.1.1.107), encoded by DRED_RS11545.
Subsystem: adenosylcobalamin biosynthesis II (aerobic)

- L-Alanine <=> D-Alanine in the cytosol. alanine racemase (EC 5.1.1.1), encoded by DRED_RS15265.
- ATP + 2 D-Alanine => ADP + Phosphate + H+ + Ala-Ala in the cytosol. D-AlanineD-Alanine ligase (ADP-forming) (EC 6.3.2.4), no gene assigned.
Subsystem: D-Alanine metabolism

- ATP + CoA + Acetoacetate => PPi + AMP + H+ + Acetoacetyl-CoA in the cytosol. Acetoacetate:CoA ligase (AMP-forming) (EC 6.2.1.16), encoded by DRED_RS15785 and DRED_RS10750.
Subsystem: Butanoate metabolism

- NADH + H+ + Ubiquinone-8 => NAD + Ubiquinol-8 in the cytosol. dihydronicotinamide adenine dinucleotide-coenzyme Q reductase (EC 1.6.5.2, 1.6.5.3, 1.6.5.9), encoded by DRED_RS02310 and DRED_RS17185.
- Succinate + Ubiquinone-8 <=> Fumarate + Ubiquinol-8 in the cytosol. fumarate reductase complex (i.e. FRD, involved in anaerobic respiration, repressed in aerobic respiration) (EC 1.3.5.1, 1.3.99.1), encoded by DRED_RS09995 or DRED_RS10000 or (DRED_RS09995 and DRED_RS09990).
Subsystem: aerobic respiration I (cytochrome c)

- Isopentenyldiphosphate + Geranylgeranyl diphosphate => PPi + H+ + pendp in the cytosol. geranylgeranyl-diphosphate:isopentenyl-diphosphate transtransferase (EC 2.5.1.81), encoded by DRED_RS11750 or (DRED_RS11565 and DRED_RS11675).
Subsystem: ophiobolin F biosynthesis

- UDP-N-acetylglucosamine + Undecaprenylphosphate <=> UMP + Undecaprenyl diphospho N-acetyl-glucosamine in the cytosol. UDP-N-acetyl-D-glucosamine:undecaprenyl-phosphate N-acetyl-D-glucosamine phosphotransferase (EC 2.7.8.33), encoded by DRED_RS16515.
Subsystem: enterobacterial common antigen biosynthesis

- Isopentenyldiphosphate + pendp => PPi + H+ + all-trans-Hexaprenyl diphosphate in the cytosol. PPTT (EC 2.5.1.-, 2.5.1.33), encoded by DRED_RS11750 or (DRED_RS11565 and DRED_RS11675).
Subsystem: Quinone Biosynthesis

- H2O + ATP + Selenide <=> Phosphate + AMP + 2 H+ + Selenophosphate in the cytosol. ATP:selenide, water phosphotransferase (EC 2.7.9.3), encoded by DRED_RS06720.
Subsystem: Selenocompound metabolism

- ATP + Glycerol <=> ADP + H+ + Glycerol-3-phosphate in the cytosol. ATP:glycerol 3-phosphotransferase (EC 2.7.1.30), encoded by DRED_RS15165.
- NAD + Glycerol <=> NADH + H+ + D-Glyceraldehyde in the cytosol. Glycerol:NAD+ oxidoreductase (EC 1.1.1.-, 1.1.1.1, 1.1.1.21), encoded by DRED_RS08050 and DRED_RS12140 and DRED_RS08080 and DRED_RS14270 and DRED_RS12135.
Subsystem: Glycerolipid metabolism

- NADH + H+ + (2E)-Hexenoyl-CoA => NAD + Hexanoyl-CoA in the cytosol. trans-2-hexenoyl-CoA  reductase (NAD+) (EC 1.3.1.44), encoded by DRED_RS08020 and DRED_RS02150 and DRED_RS01865.
Subsystem: pyruvate fermentation to hexanol (engineered)

- H2O + Pyruvate + Ubiquinone-8 => CO2 + Acetate + Ubiquinol-8 in the cytosol. pyruvic (cytochrome b1) dehydrogenase (EC 1.2.2.2, 1.2.5.1), encoded by DRED_RS10110.
Subsystem: pyruvate to cytochrome bo oxidase electron transfer

- ATP + CoA + ocdca => PPi + AMP + H+ + strcoa in the cytosol. acyl-coenzyme A ligase (EC 6.2.1.3), encoded by DRED_RS15785 and DRED_RS10750.
- ATP + CoA + Myristic acid => PPi + AMP + H+ + Myristoyl-CoA in the cytosol. acyl-coenzyme A ligase (EC 6.2.1.3), encoded by DRED_RS15785 and DRED_RS10750.
Subsystem: long-chain fatty acid activation

- NAD + 3-Hydroxyisobutyrate <=> NADH + H+ + 3-Oxo-2-methylpropanoate in the cytosol. 3-Hydroxy-2-methylpropanoate:NAD+ oxidoreductase (EC 1.1.1.31), encoded by DRED_RS10095 and DRED_RS01845.
- NAD + 2-Isopropylmalate => NADH + CO2 + 4MOP in the cytosol. 3-isopropylmalate dehydrogenase, no gene assigned.
Subsystem: Valine, leucine, and isoleucine metabolism

- CO2 + H+ + Succinyl-CoA + Reducedferredoxin <=> CoA + 2-Oxoglutarate + Oxidizedferredoxin in the cytosol. 2-oxoglutarate synthase (rev) (EC 1.2.7.3), encoded by (DRED_RS15065 and DRED_RS00285) or (DRED_RS15055 and DRED_RS00295) or (DRED_RS00290 and DRED_RS15060) or (DRED_RS00300 and DRED_RS15050).
Subsystem: Central Metabolism

- Fumarate + FADH2 => FAD + Succinate + H+ in the cytosol. Succinate:(acceptor) oxidoreductase (EC 1.3.99.1), encoded by DRED_RS10000 and DRED_RS09995 and DRED_RS09990.
Subsystem: Carbon fixation pathways in prokaryotes

- H+ [extracellular space] + K+ [cytosol] <=> H+ [cytosol] + K+ [extracellular space]. potassium transport out via proton antiport (EC 2.A.37.-.-), encoded by (DRED_RS08685 and DRED_RS15495) or (DRED_RS15490 and DRED_RS08690).
Subsystem: Channel-type facilitator

- H2O + Acrylamide => NH3 + Acrylate in the cytosol. AMID5 (EC 3.5.1.4), encoded by DRED_RS11710 and DRED_RS12155.
Subsystem: Styrene degradation

- Isochorismate => Pyruvate + SALC in the cytosol. isochorismate pyruvate-lyase (salicylate-forming) (EC 4.2.99.21), encoded by DRED_RS03710.
Subsystem: Biosynthesis of siderophore group nonribosomal peptides

- AMP + Triphosphate <=> ADP + PPi in the cytosol. adenylate kinase (Inorganic triphosphate), encoded by DRED_RS09205.
Subsystem: Nucleotide Metabolism

- Arsenite [cytosol] <=> Arsenite [extracellular space]. arsenite transporter via uniport, encoded by DRED_RS09880 or (DRED_RS10615 and DRED_RS07925 and DRED_RS10600).
Subsystem: arsenic detoxification (mammals)

- S-Dihydroorotate + Ubiquinone-8 => Orotate + Ubiquinol-8 in the cytosol. (S)-dihydroorotate:quinone oxidoreductase (EC 1.3.3.1, 1.3.5.2), encoded by DRED_RS09045 and DRED_RS09040.
Subsystem: superpathway of histidine, purine, and pyrimidine biosynthesis

- K+ [extracellular space] <=> K+ [cytosol]. Potassium uptake (EC 1.A.1.-.-), encoded by DRED_RS17590.
Subsystem: Transport, Outer Membrane Porin

- ATP + Sedoheptulose7-phosphate <=> ADP + H+ + Sedoheptulose 1,7-bisphosphate in the cytosol. ATP:Sedoheptulose 7-phosphate 1-phosphotransferase (EC 2.7.1.11), encoded by DRED_RS12330 and DRED_RS09630.
Subsystem: sedoheptulose bisphosphate bypass

- ATP + CoA + octadecenoate => PPi + AMP + Octadecenoyl-CoA in the cytosol. fatty-acid--CoA ligase (octadecenoate), encoded by DRED_RS15785 and DRED_RS10750.
Subsystem: Fatty acid activation

- Carnitine [extracellular space] + gamma-butyrobetaine [cytosol] <=> Carnitine [cytosol] + gamma-butyrobetaine [extracellular space]. Carnitine/butyrobetaine antiporter, encoded by DRED_RS03075.
Subsystem: L-carnitine degradation I

- 16 NADPH + 15 H+ + Acetoacetyl-ACP + 7 Malonyl-acyl-carrierprotein- => 8 H2O + 16 NADP + 7 CO2 + 7 ACP + Octadecanoyl-ACP in the cytosol. Fatty acid biosynthesis (n-C18:0), no gene assigned.
Subsystem: Fatty acid synthesis

- NADPH + NH3 + 2 H+ + tetrahydrodipicolinate => NADP + meso-2,6-Diaminopimelate in the cytosol. diaminopimelate dehydrogenase, no gene assigned.
Subsystem: Threonine and Lysine Metabolism

- Pyruvate + L-Aspartate4-semialdehyde => 2 H2O + H+ + Dihydrodipicolinate in the cytosol. L-Aspartate-4-semialdehyde hydro-lyase (adding pyruvate and cyclizing) (EC 4.2.1.52), no gene assigned.
Subsystem: L-lysine biosynthesis I

- NAD + CoA + 4MOP => NADH + CO2 + Isovaleryl-CoA in the cytosol. 4-methyl-2-oxopentanoate:NAD+ oxidoreductase (CoA-mehtylpropanoylating) (EC 1.2.1.25), no gene assigned.
Subsystem: L-leucine degradation I